One subsystem of BF (cumbof/muODE), a genome-scale metabolic model of an organism or community that the file does not name: 6 reactions and 5 genes.

reaction | equation | compartment | EC | gene rule | PMID
L-cystathionine cysteine-lyase (deaminating; 2-oxobutanoate-forming) | H2O + Cystathionine → NH3 + 2-Oxobutyrate + L-Cysteine | cytosol | 4.4.1.1, 4.4.1.28 | CR626927_1_1265 or CR626927_1_2040 or CR626927_1_3286 or CR626927_1_3500 or CR626927_1_868 | -
L-Cysteine hydrogen-sulfide-lyase (deaminating; pyruvate-forming) | H2O + L-Cysteine → Pyruvate + H+ + NH3 + H2S | cytosol | 4.4.1.13 | CR626927_1_1265 or CR626927_1_2040 or CR626927_1_3286 or CR626927_1_3500 or CR626927_1_868 | -
L-Cystine L-Cysteine-lyase (deaminating) | H2O + L-Cystine ⇌ Pyruvate + NH3 + Thiocysteine | cytosol | 4.4.1.13 | CR626927_1_1265 or CR626927_1_2040 or CR626927_1_3286 or CR626927_1_3500 or CR626927_1_868 | -
Selenomethionine methanethiol-lyase (deaminating) | H2O + Selenomethionine ⇌ NH3 + 2-Oxobutyrate + Methaneselenol | cytosol | 4.4.1.1, 4.4.1.28 | CR626927_1_1265 or CR626927_1_2040 or CR626927_1_3286 or CR626927_1_3500 or CR626927_1_868 | -
Selenocystathionine Lysteine-lyase (deaminating) | H2O + Selenocystathionine ⇌ NH3 + 2-Oxobutyrate + Selenocysteine | cytosol | 4.4.1.1, 4.4.1.28 | CR626927_1_1265 or CR626927_1_2040 or CR626927_1_3286 or CR626927_1_3500 or CR626927_1_868 | -
2-Aminobut-2-enoate aminohydrolase (spontaneous) | H2O + 2-Aminobut-2-enoate → NH3 + 2-Oxobutyrate | cytosol | 4.4.1.1, 4.4.1.28 | CR626927_1_1265 or CR626927_1_2040 or CR626927_1_3286 or CR626927_1_3500 or CR626927_1_868 | -

Subsystem: L-cysteine biosynthesis III (from L-homocysteine)